One subsystem of AGORA2 Enterococcus faecalis B4672, a genome-scale metabolic model of Enterococcus faecalis B4672, version 2.01: 12 reactions and 6 genes.

reaction | equation | compartment | EC | gene rule | PMID
1-deoxy-D-xylulose 5-phosphate synthase | Glyceraldehyde 3-phosphate + H+ + Pyruvate → CO2 + 1-deoxy-D-xylulose 5-phosphate | cytosol | 4.1.3.37 | - | -
1-deoxy-D-xylulose reductoisomerase | 1-deoxy-D-xylulose 5-phosphate + H+ + NADPH → 2-C-methyl-D-erythritol 4-phosphate + NADP+ | cytosol | 1.1.1.267 | - | -
2-C-methyl-D-erythritol 4-phosphate cytidylyltransferase | 2-C-methyl-D-erythritol 4-phosphate + CTP + H+ → 4-(cytidine 5-diphospho)-2-C-methyl-D-erythritol + Diphosphate | cytosol | 2.7.7.60 | SQO_RS14935 | -
4-(cytidine 5-diphospho)-2-C-methyl-D-erythritol kinase | 4-(cytidine 5-diphospho)-2-C-methyl-D-erythritol + ATP → 2-phospho-4-(cytidine 5-diphospho)-2-C-methyl-D-erythritol + ADP + H+ | cytosol | 2.7.1.148 | SQO_RS04385 | -
2-C-methyl-D-erythritol 2,4-cyclodiphosphate synthase | 2-phospho-4-(cytidine 5-diphospho)-2-C-methyl-D-erythritol → 2-C-methyl-D-erythritol 2,4-cyclodiphosphate + CMP | cytosol | 4.6.1.12 | SQO_RS04340 | -
2C-methyl-D-erythritol 2,4 cyclodiphosphate dehydratase | 2-C-methyl-D-erythritol 2,4-cyclodiphosphate + NADH → 1-hydroxy-2-methyl-2-(E)-butenyl 4-diphosphate + H2O + NAD+ | cytosol | 1.17.7.1 | - | -
1-hydroxy-2-methyl-2-(E)-butenyl 4-diphosphate reductase (dmpp) | 1-hydroxy-2-methyl-2-(E)-butenyl 4-diphosphate + H+ + NADH → Dimethylallyl diphosphate + H2O + NAD+ | cytosol | 1.17.1.2 | - | -
geranylgeranyltranstransferase | 2-trans,6-trans,10-trans-geranylgeranyl diphosphate(3-) + Isopentenyl diphosphate → all-trans-Pentaprenyl diphosphate + Diphosphate | cytosol | 2.5.1.81 | (SQO_RS14355 or SQO_RS20065) or SQO_RS20060 | -
trans-pentaprenyltranstransferase | Isopentenyl diphosphate + all-trans-Pentaprenyl diphosphate → all-trans-Hexaprenyl diphosphate + Diphosphate | cytosol | 2.5.1.90 | (SQO_RS14355 or SQO_RS20065) or SQO_RS20060 | -
trans-hexaprenyltranstransferase | all-trans-Hexaprenyl diphosphate + Isopentenyl diphosphate → all-trans-Heptaprenyl diphosphate + Diphosphate | cytosol | 2.5.1.30 | (SQO_RS14355 or SQO_RS20065) and SQO_RS20060 | -
all-trans-Heptaprenyltransferase | all-trans-Heptaprenyl diphosphate + Isopentenyl diphosphate → all-trans-Octaprenyl diphosphate + Diphosphate | cytosol | 2.5.1.90 | - | -
prenyl transferase | Farnesyl diphosphate + 4 Isopentenyl diphosphate → all-trans-Heptaprenyl diphosphate + 4 Diphosphate | cytosol | 2.5.1.30 | - | -

Genes: SQO_RS04385, SQO_RS14355, SQO_RS20065, SQO_RS20060, SQO_RS04340, SQO_RS14935

Subsystem: Terpenoid backbone biosynthesis